One subsystem of Generated by homology with MetaCyc database (JunGeng/Microbiota-D3), a genome-scale metabolic model of Pseudocoprococcus catus: 5 reactions and 7 genes.

1. fumarase;fumarate hydratase;fumarase C;fumarase A;fumarase B, EC 4.2.1.2
   (S)-malate <-> fumarate + H2O  (system)
   Genes: WP_117528542.1
   Rhea 12463; KEGG R01082

2. citrate synthase, EC 2.3.3.16, 2.3.3.1
   acetyl-CoA + oxaloacetate + H2O -> citrate + coenzyme A + H+  (system)
   Genes: WP_117529307.1
   Rhea 16846; KEGG R00351

3. acetate kinase, EC 2.7.2.1
   acetate + ATP <-> acetyl phosphate + ADP  (system)
   Genes: WP_015513430.1
   Rhea 11355; KEGG R00315

4. phosphate acetyltransferase;phosphotransacetylase, EC 2.3.1.8
   acetyl-CoA + phosphate <-> acetyl phosphate + coenzyme A  (system)
   Genes: WP_117527383.1 or WP_117528277.1 or WP_117528889.1
   Rhea 19524; KEGG R00230

5. isocitrate dehydrogenase;NADP-dependent isocitrate dehydrogenase;NADP+-dependent isocitrate dehydrogenase, EC 1.1.1.42
   NADP+ + D-threo-isocitrate <-> 2-oxoglutarate + CO2 + NADPH  (system)
   Genes: WP_117526645.1
   Rhea 19632; KEGG R00267

Genes: WP_117528542.1, WP_117529307.1, WP_015513430.1, WP_117526645.1, WP_117527383.1, WP_117528277.1, WP_117528889.1

Subsystem: mixed acid fermentation